One subsystem of Generated by homology with MetaCyc database (JunGeng/Microbiota-D3), a genome-scale metabolic model of Phocaeicola plebeius DSM 17135: 3 reactions and 3 genes.

reaction | equation | compartment | EC | gene rule | PMID
butyrate kinase | ATP + butanoate <=> ADP + butanoyl phosphate | system | 2.7.2.7 | buk [WP_040312418.1] | -
phosphotransbutyrylase | butanoyl-CoA + phosphate <=> butanoyl phosphate + coenzyme A | system | 2.3.1.19 | BACPLE_RS04495 [WP_007559335.1] | -
pyruvate synthase;pyruvate:ferredoxin oxidoreductase;pyruvate ferredoxin oxidoreductase;pyruvate-ferredoxin oxidoreductase | coenzyme A + 2 Oxidized-ferredoxins + pyruvate <=> acetyl-CoA + CO2 + H+ + 2 Reduced-ferredoxins | system | 1.2.7.1 | nifJ [WP_007561508.1] | -

Genes: buk, nifJ, BACPLE_RS04495

Subsystem: pyruvate fermentation to butanoate